KBase model GCF_000023205.1, a genome-scale metabolic model of Micrococcus luteus NCTC 2665: subsystems with one or two reactions
The model file names no subsystems; reactions are grouped by the subsystem or pathway that their identifiers have in BiGG, VMH, KEGG or MetaCyc, so a group may be only a fragment of its pathway.

- NADP + (S)-3-Hydroxybutyryl-CoA <=> NADPH + H+ + Acetoacetyl-CoA in the cytosol. (S)-3-Hydroxybutanoyl-CoA:NADP+ oxidoreductase (EC 1.1.1.157), encoded by MLUT_RS21570 and MLUT_RS21600.
Subsystem: Benzoate degradation

- H2O + ATP + GTP + Sulfate <=> Phosphate + PPi + GDP + H+ + APS in the cytosol. Sulfate adenyltransferase, encoded by MLUT_RS16515 and MLUT_RS16510.
- H2S2O3 + O-Acetyl-L-serine + trdrd => Acetate + H+ + Sulfite + L-Cysteine + trdox in the cytosol. O3-acetyl-L-serine:thiosulfate 2-amino-2-carboxyethyltransferase (reducing, L-cysteine-forming) (EC 2.5.1.47, 2.5.1.49), encoded by MLUT_RS16250.
Subsystem: Cysteine Metabolism

- H2O + PPi => 2 Phosphate + H+ in the cytosol. diphosphate phosphohydrolase (EC 3.6.1.1), encoded by MLUT_RS12155.
Subsystem: (aminomethyl)phosphonate degradation

- L-Serine + Homocysteine <=> H2O + Cystathionine in the cytosol. L-Serine hydro-lyase (adding homocysteine) (EC 4.2.1.22), encoded by MLUT_RS20285.
Subsystem: Methionine Metabolism

- ATP + Acetate <=> ADP + Acetylphosphate in the cytosol. ATP:acetate phosphotransferase (EC 2.7.2.1, 2.7.2.15), encoded by MLUT_RS12450.
- Phosphate + Acetyl-CoA <=> CoA + Acetylphosphate in the cytosol. acetyl-CoA:phosphate acetyltransferase (EC 2.3.1.8), encoded by MLUT_RS12455.
Subsystem: Taurine and hypotaurine metabolism

- S-Dihydroorotate + Menaquinone 8 => Orotate + Menaquinol 8 in the cytosol. dihydroorotic acid (menaquinone-8) (EC 1.3.3.1), encoded by MLUT_RS17645.
Subsystem: Purine and Pyrimidine Biosynthesis

- Glycerol [cytosol] <=> Glycerol [extracellular space]. glycerol transport in/out via diffusion reversible, encoded by MLUT_RS22955.
Subsystem: glycerol degradation I

- NADH + FMN + 2 H+ => NAD + FMNH2 in the cytosol. FMNH2:NAD+ oxidoreductase (EC 1.5.1.-, 1.5.1.29, 1.5.1.39), encoded by MLUT_RS15255.
Subsystem: Butirosin and neomycin biosynthesis

- Isopentenyldiphosphate + all-trans-Hexaprenyl diphosphate => PPi + H+ + all-trans-Heptaprenyl diphosphate in the cytosol. trans-hexaprenyltranstransferase (EC 2.5.1.-, 2.5.1.30), encoded by MLUT_RS18370.
Subsystem: Teichoic acid biosynthesis

- Sedoheptulose 1,7-bisphosphate <=> Glycerone-phosphate + D-Erythrose4-phosphate in the cytosol. Sedoheptulose 1,7-bisphosphate D-glyceraldehyde-3-phosphate-lyase (EC 4.1.2.-, 4.1.2.13), encoded by MLUT_RS12595 or MLUT_RS20685.
- D-fructose-6-phosphate + Glyceraldehyde3-phosphate <=> D-Xylulose5-phosphate + D-Erythrose4-phosphate in the cytosol. D-Fructose 6-phosphate:D-glyceraldehyde-3-phosphate glycolaldehyde transferase (EC 2.2.1.1), encoded by MLUT_RS17230.
Subsystem: Carbon fixation in photosynthetic organisms

- ATP + NH3 + Undecaprenyl-diphospho-N-acetylmuramoyl-(N-acetylglucosamine)-L-alanyl-D-glutamyl-L-lysyl-D-alanyl-D-alanine => ADP + Phosphate + H+ + Undecaprenyl-diphospho-N-acetylmuramoyl-(N-acetylglucosamine)-L-alanyl-D-glutaminyl-L-lysyl-D-alanyl-D-alanine in the cytosol. Undecaprenyl-diphospho-N-acetylmuramoyl-(N-acetylglucosamine)- (EC 6.3.1.2), encoded by MLUT_RS18225 and MLUT_RS18210.
Subsystem: Peptidoglycan Metabolism

- APS + trdrd => AMP + H+ + Sulfite + trdox in the cytosol. AMP,sulfite:thioredoxin-disulfide oxidoreductase(adenosine-5'-phosphosulfate-forming) (EC 1.8.4.10), encoded by MLUT_RS16505.
- 3-phosphoadenylylsulfate + trdrd => Adenosine 3-5-bisphosphate + H+ + Sulfite + trdox in the cytosol. adenosine 3',5'-bisphosphate,sulfite:oxidized-thioredoxin oxidoreductase (3'-phosphoadenosine-5'-phosphosulfate -forming) (EC 1.8.4.8), encoded by MLUT_RS16505.
Subsystem: Sulfur metabolism

- UTP + Glucose-1-phosphate <=> PPi + UDP-glucose in the cytosol. UTP:alpha-D-glucose-1-phosphate uridylyltransferase (EC 2.7.7.9), encoded by MLUT_RS15955.
- NADP + L-Lyxitol <=> NADPH + H+ + L-Arabinose in the cytosol. L-Arabitol:NADP+ 1-oxidoreductase (EC 1.1.1.21), encoded by MLUT_RS14875.
Subsystem: Pentose and glucuronate interconversions

- D-Glucose [extracellular space] + H+ [extracellular space] <=> D-Glucose [cytosol] + H+ [cytosol]. D-glucose transport in via proton symport, encoded by MLUT_RS19380.
Subsystem: 1,3-propanediol biosynthesis (engineered)

- ATP + D-Tagatose 6-phosphate <=> ADP + H+ + D-Tagatose 1,6-biphosphate in the cytosol. ATP:D-tagatose-6-phosphate 1-phosphotransferase (EC 2.7.1.11, 2.7.1.144, 2.7.1.56), encoded by MLUT_RS20175.
- UDP-glucose <=> UDP-galactose in the cytosol. UDPglucose 4-epimerase (EC 5.1.3.2), encoded by MLUT_RS14415.
Subsystem: Galactose metabolism

- NAD + BDOH <=> NADH + H+ + ACTN in the cytosol. (R,R)-Butane-2,3-diol:NAD+ oxidoreductase (EC 1.1.1.4), encoded by MLUT_RS15330.
- ATP + CoA + Acetoacetate => PPi + AMP + H+ + Acetoacetyl-CoA in the cytosol. Acetoacetate:CoA ligase (AMP-forming) (EC 6.2.1.16), encoded by MLUT_RS20300 or (MLUT_RS20300 and MLUT_RS21240 and MLUT_RS18405 and MLUT_RS22845 and MLUT_RS14215 and MLUT_RS16035).
Subsystem: Butanoate metabolism

- ATP + Lipoate <=> PPi + Lipoyl-AMP in the cytosol. ATP:lipoate adenylyltransferase (EC 2.7.7.63), encoded by MLUT_RS17340 and MLUT_RS16795.
Subsystem: Lipoic acid metabolism

- 2 H+ + 2 O2- => O2 + H2O2 in the cytosol. Superoxide:superoxide oxidoreductase (EC 1.15.1.1), encoded by MLUT_RS17185.
Subsystem: superoxide radicals degradation

- H2O + GTP => Formate + H+ + 7,8-Dihydroneopterin 3'-triphosphate in the cytosol. GTP 7,8-8,9-dihydrolase (EC 3.5.4.16), encoded by MLUT_RS12190.
- 1-4-Dihydroxy-2-naphthoate + Farnesylfarnesylgeraniol => CO2 + PPi + 2-Demethylmenaquinol 8 in the cytosol. 1,4-dihydroxy-2-naphthoate octaprenyltransferase (EC 2.5.1.74), no gene assigned.
Subsystem: superpathway of chorismate metabolism

- L-Malate + Ubiquinone-8 => Oxaloacetate + Ubiquinol-8 in the cytosol. FAD-dependent malate dehydrogenase (EC 1.1.5.4, 1.1.99.16), encoded by MLUT_RS15745.
Subsystem: TCA cycle VII (acetate-producers)

- 2-Oxo-6-aminocaproate => H2O + H+ + delta1-Piperideine-2-carboxylate in the cytosol. 6-Amino-2-oxohexanoate cyclation, no gene assigned.
Subsystem: Lysine degradation

- H2O + Cys-Gly <=> Glycine + L-Cysteine in the cytosol. L-cysteinylglycine dipeptidase (EC 3.4.11.1, 3.4.11.2, 3.4.11.23), encoded by (MLUT_RS19970 and MLUT_RS18240) or MLUT_RS18165 or (MLUT_RS17350 and MLUT_RS16420).
- L-Glutamate + Cys-Gly => H2O + GSH in the cytosol. glutathione gamma-glutamylaminopeptidase (EC 2.3.2.2, 3.4.19.13), no gene assigned.
Subsystem: Glutathione metabolism

- NAD + 6-Phospho-D-gluconate <=> NADH + CO2 + D-Ribulose5-phosphate in the cytosol. rxn11040 (EC 1.1.1.343, 1.1.1.44), encoded by MLUT_RS16240.
Subsystem: heterolactic fermentation

- ADP [cytosol] + Phosphate [cytosol] + 4 H+ [extracellular space] <=> H2O [cytosol] + ATP [cytosol] + 3 H+ [cytosol]. F(1)-ATPase (EC 3.6.3.14, 7.1.2.2), encoded by MLUT_RS15610 and MLUT_RS15605 and MLUT_RS15595 and MLUT_RS15600 and MLUT_RS15615.
Subsystem: ATP biosynthesis

- S-Adenosyl-L-methionine + UroporphyrinogenIII <=> S-Adenosyl-homocysteine + H+ + Precorrin 1 in the cytosol. S-adenosyl-L-methionine:uroporphyrinogen-III C-methyltransferase (EC 2.1.1.107), encoded by MLUT_RS16530.
- S-Adenosyl-L-methionine + Precorrin 1 <=> S-Adenosyl-homocysteine + Precorrin 2 in the cytosol. S-adenosyl-L-methionine:precorrin-1 C-methyltransferase (EC 2.1.1.107), encoded by MLUT_RS16530.
Subsystem: adenosylcobalamin biosynthesis II (aerobic)

- L-Alanine <=> D-Alanine in the cytosol. alanine racemase (EC 5.1.1.1), encoded by MLUT_RS19855.
- ATP + 2 D-Alanine => ADP + Phosphate + H+ + Ala-Ala in the cytosol. D-AlanineD-Alanine ligase (ADP-forming) (EC 6.3.2.4), no gene assigned.
Subsystem: D-Alanine metabolism

- Phosphate + Trehalose 6-phosphate <=> D-glucose-6-phosphate + beta-D-Glucose 1-phosphate in the cytosol. trehalose 6-phosphate:phosphate b-D-glucosyltransferase (EC 2.4.1.216), encoded by MLUT_RS22325.
Subsystem: trehalose degradation III

- NADH + H+ + Ubiquinone-8 => NAD + Ubiquinol-8 in the cytosol. dihydronicotinamide adenine dinucleotide-coenzyme Q reductase (EC 1.6.5.2, 1.6.5.3, 1.6.5.9), encoded by MLUT_RS14055.
- Succinate + Ubiquinone-8 <=> Fumarate + Ubiquinol-8 in the cytosol. fumarate reductase complex (i.e. FRD, involved in anaerobic respiration, repressed in aerobic respiration) (EC 1.3.5.1, 1.3.99.1), encoded by MLUT_RS13965 or (MLUT_RS13975 and MLUT_RS13970) or (MLUT_RS13965 and MLUT_RS13960).
Subsystem: aerobic respiration I (cytochrome c)

- HMG-CoA <=> Acetyl-CoA + Acetoacetate in the cytosol. (S)-3-hydroxy-3-methylglutaryl-CoA acetoacetate-lyase (acetyl-CoA-forming) (EC 4.1.3.4), encoded by MLUT_RS14990.
- Succinyl-CoA + Acetoacetate <=> Succinate + Acetoacetyl-CoA in the cytosol. succinyl-CoA:acetoacetate CoA-transferase (EC 2.8.3.5), encoded by MLUT_RS15345 or MLUT_RS15340.
Subsystem: Synthesis and degradation of ketone bodies

- Isopentenyldiphosphate + Geranylgeranyl diphosphate => PPi + H+ + pendp in the cytosol. geranylgeranyl-diphosphate:isopentenyl-diphosphate transtransferase (EC 2.5.1.81), encoded by MLUT_RS18370.
Subsystem: ophiobolin F biosynthesis

- UDP-N-acetylglucosamine + Undecaprenylphosphate <=> UMP + Undecaprenyl diphospho N-acetyl-glucosamine in the cytosol. UDP-N-acetyl-D-glucosamine:undecaprenyl-phosphate N-acetyl-D-glucosamine phosphotransferase (EC 2.7.8.33), encoded by MLUT_RS15570.
Subsystem: enterobacterial common antigen biosynthesis

- Isopentenyldiphosphate + pendp => PPi + H+ + all-trans-Hexaprenyl diphosphate in the cytosol. PPTT (EC 2.5.1.-, 2.5.1.33), encoded by MLUT_RS18370.
Subsystem: Quinone Biosynthesis

- H2O + Pyruvate + Ubiquinone-8 => CO2 + Acetate + Ubiquinol-8 in the cytosol. pyruvic (cytochrome b1) dehydrogenase (EC 1.2.2.2, 1.2.5.1), encoded by MLUT_RS12910.
Subsystem: pyruvate to cytochrome bo oxidase electron transfer

- ATP + CoA + ocdca => PPi + AMP + H+ + strcoa in the cytosol. acyl-coenzyme A ligase (EC 6.2.1.3), encoded by MLUT_RS20300 and MLUT_RS21240 and MLUT_RS18405 and MLUT_RS22845 and MLUT_RS14215 and MLUT_RS16035.
- ATP + CoA + Myristic acid => PPi + AMP + H+ + Myristoyl-CoA in the cytosol. acyl-coenzyme A ligase (EC 6.2.1.3), encoded by MLUT_RS20300 and MLUT_RS21240 and MLUT_RS18405 and MLUT_RS22845 and MLUT_RS14215 and MLUT_RS16035.
Subsystem: long-chain fatty acid activation

- FADH2 + Methacrylyl-CoA => FAD + H+ + Isobutyryl-CoA in the cytosol. isobutyryl-CoA dehydrogenase (EC 1.3.8.-), encoded by MLUT_RS12965.
Subsystem: L-valine degradation I

- NAD + 3-Hydroxyisobutyrate <=> NADH + H+ + 3-Oxo-2-methylpropanoate in the cytosol. 3-Hydroxy-2-methylpropanoate:NAD+ oxidoreductase (EC 1.1.1.31), encoded by (MLUT_RS12250 and MLUT_RS12980) or (MLUT_RS17995 and MLUT_RS21600).
- NAD + 2-Isopropylmalate => NADH + CO2 + 4MOP in the cytosol. 3-isopropylmalate dehydrogenase, no gene assigned.
Subsystem: Valine, leucine, and isoleucine metabolism

- Fumarate + FADH2 => FAD + Succinate + H+ in the cytosol. Succinate:(acceptor) oxidoreductase (EC 1.3.99.1), encoded by MLUT_RS13975 or MLUT_RS13970 or (MLUT_RS13965 and MLUT_RS13960).
Subsystem: Carbon fixation pathways in prokaryotes

- H+ [extracellular space] + K+ [cytosol] <=> H+ [cytosol] + K+ [extracellular space]. potassium transport out via proton antiport (EC 2.A.37.-.-), encoded by (MLUT_RS18925 and MLUT_RS20495) or (MLUT_RS18050 and MLUT_RS18920 and MLUT_RS20500 and MLUT_RS18045).
Subsystem: Channel-type facilitator

- AMP + Triphosphate <=> ADP + PPi in the cytosol. adenylate kinase (Inorganic triphosphate), encoded by MLUT_RS19975.
Subsystem: Nucleotide Metabolism

- S-Dihydroorotate + Ubiquinone-8 => Orotate + Ubiquinol-8 in the cytosol. (S)-dihydroorotate:quinone oxidoreductase (EC 1.3.3.1, 1.3.5.2), encoded by MLUT_RS17645.
Subsystem: superpathway of histidine, purine, and pyrimidine biosynthesis

- NADP + H+ + Reducedferredoxin <=> NADPH + Oxidizedferredoxin in the cytosol. Ferredoxin:NADP+ oxidoreductase (EC 1.18.1.2), encoded by MLUT_RS20325 and MLUT_RS16535.
Subsystem: Respiration

- ATP + Sedoheptulose7-phosphate <=> ADP + H+ + Sedoheptulose 1,7-bisphosphate in the cytosol. ATP:Sedoheptulose 7-phosphate 1-phosphotransferase (EC 2.7.1.11), encoded by MLUT_RS20175.
Subsystem: sedoheptulose bisphosphate bypass

- S-Adenosyl-L-methionine + trans-Aconitate <=> S-Adenosyl-homocysteine + (E)-3-(Methoxycarbonyl)pent-2-enedioate in the cytosol. S-adenosyl-L-methionine:(E)-prop-1-ene-1,2,3-tricarboxylate 2'-O-methyltransferase (EC 2.1.1.144), encoded by MLUT_RS17145.
Subsystem: Alternate Carbon

- NADP + D-glucose-6-phosphate <=> NADPH + H+ + 6-phospho-D-glucono-1-5-lactone in the cytosol. D-glucose-6-phosphate:NADP+ 1-oxidoreductase (EC 1.1.1.363, 1.1.1.49), encoded by MLUT_RS17215 and MLUT_RS20420.
Subsystem: pentose phosphate pathway (oxidative branch) I

- ATP + CoA + octadecenoate => PPi + AMP + Octadecenoyl-CoA in the cytosol. fatty-acid--CoA ligase (octadecenoate), encoded by MLUT_RS20300 and MLUT_RS21240 and MLUT_RS18405 and MLUT_RS22845 and MLUT_RS14215 and MLUT_RS16035.
Subsystem: Fatty acid activation

- Maltose + Maltohexaose <=> D-Glucose + Maltoheptaose in the cytosol. Amylomaltase (maltohexaose) (EC 2.4.1.25), encoded by MLUT_RS17390.
Subsystem: Alternate Carbon Metabolism

- 12 NADPH + Acetyl-CoA + 17 H+ + 6 Malonyl-CoA => 5 H2O + 12 NADP + 7 CoA + 6 CO2 + Myristic acid in the cytosol. b-ketoacyl synthetase (n-C14:0), no gene assigned.
Subsystem: Lipids

- 15 NADPH + Acetyl-CoA + 22 H+ + 8 Malonyl-CoA => 7 H2O + 15 NADP + 9 CoA + 8 CO2 + octadecenoate in the cytosol. b-ketoacyl synthetase (n-C18:1), no gene assigned.
Subsystem: Fatty acid synthesis

- H2O + NADP + p-Hydroxybenzaldehyde => NADPH + 2 H+ + 4-Hydroxybenzoate in the cytosol. 4-Hydroxybenzaldehyde:NADP+ oxidoreductase (EC 1.2.1.7), no gene assigned.
Subsystem: Toluene degradation

- 3 H+ + kdo2-lipid a + ADP-L-glycero-D-manno-heptose => ADP + heptosyl-kdo2-lipidA in the cytosol. heptosyltransferase I (LPS core synthesis) (EC 2.4.-.-), no gene assigned.
- ADP-L-glycero-D-manno-heptose + heptosyl-kdo2-lipidA => ADP + heptosyl-heptosyl-kdo2-lipidA in the cytosol. heptosyltransferase II (LPS core synthesis) (EC 2.-.-.-), no gene assigned.
Subsystem: Lipid A-core biosynthesis (E. coli K-12)

- D-Ribulose5-phosphate => D-Arabinose5-phosphate in the cytosol. D-arabinose-5-phosphate aldose-ketose-isomerase (EC 5.3.1.13), no gene assigned.
Subsystem: superpathway of (Kdo)2-lipid A biosynthesis

- Pyruvate + L-Aspartate4-semialdehyde => 2 H2O + H+ + Dihydrodipicolinate in the cytosol. L-Aspartate-4-semialdehyde hydro-lyase (adding pyruvate and cyclizing) (EC 4.2.1.52), no gene assigned.
Subsystem: L-lysine biosynthesis I